Reactions with no subsystem in Mycobacterium bovis (strain BCG / Pasteur 1173P2) (part 7 of 8)
Subsystem of Path2Models BMID000000140720, a genome-scale metabolic model of Mycobacterium bovis (strain BCG / Pasteur 1173P2). It holds 922 reactions and 667 genes.

- H(+) + formate ⇌ CO(2) + H2 in the intracellular. R09094, encoded by MetaCyc_GJW7_123_MONOMER.
- 2 H(+) + H2 + a menaquinone ⇌ 2 H(+) + a menaquinol in the intracellular. MNXR63898_i (EC 1.12.99.6), encoded by MetaCyc_GJW7_124_MONOMER or MetaCyc_GJW7_125_MONOMER.
- H2O + trimethylamine + a menaquinone ⇌ H(+) + a menaquinol + trimethylamine N-oxide in the intracellular. MNXR52433_i (EC 1.7.2.3), encoded by MetaCyc_GJW7_1528_MONOMER.
- protoporphyrinogen(2-) + 3 a menaquinone ⇌ 3 a menaquinol + Protoporphyrin in the intracellular. MNXR63934_i (EC 1.3.5.3), no gene assigned.
- a menaquinol + oxaloacetate ⇌ a menaquinone + (S)-malate in the intracellular. MNXR52452_i (EC 1.1.5.4), no gene assigned.
- succinate(2-) + a menaquinone ⇌ a menaquinol + fumarate(2-) in the intracellular. MNXR52112_i (EC 1.3.5.4), encoded by MetaCyc_GJW7_1630_MONOMER.
- L-canavanine + fumarate(2-) ⇌ canavaninosuccinate in the intracellular. MNXR22505_i (EC 4.3.2.1), encoded by MetaCyc_GJW7_1724_MONOMER.
- a quinone + (S)-malate ⇌ a quinol + oxaloacetate in the intracellular. MNXR37177_i (EC 1.1.5.4), encoded by MetaCyc_GJW7_2912_MONOMER.
- H(+) + a quinone + NADPH ⇌ a quinol + NADP(+) in the intracellular. NADPH:quinone oxidoreductase (EC 1.6.5.10, 1.6.5.2), encoded by MetaCyc_GJW7_190_MONOMER.
- H(+) + NADPH + precorrin-6A ⇌ NADP(+) + precorrin-6B in the intracellular. MNXR32099_i (EC 1.3.1.54), encoded by MetaCyc_GJW7_2115_MONOMER.
- a 3-oxo-cerotoyl-[acp] + NADPH ⇌ a (R)-3-hydroxycerotoyl-[acp] + NADP(+) in the intracellular. MNXR20821_i (EC 2.3.1.-), no gene assigned.
- a (R)-3-hydroxycerotoyl-[acp] ⇌ a trans-hexacos-2-enoyl-[acp] + H2O in the intracellular. MNXR20822_i (EC 2.3.1.-), no gene assigned.
- a quinone + NADPH ⇌ NADP(+) + semiquinone in the intracellular. NADPH2:quinone oxidoreductase (EC 1.6.5.5), encoded by MetaCyc_GJW7_190_MONOMER or MetaCyc_GJW7_1540_MONOMER or MetaCyc_GJW7_3207_MONOMER.
- H(+) + NADPH ⇌ NADP(+) + H2 in the intracellular. hydrogen:NADP+ oxidoreductase (EC 1.12.1.2, 1.12.1.3), encoded by MetaCyc_GJW7_124_MONOMER or MetaCyc_GJW7_125_MONOMER.
- H(+) + 2 reduced ferredoxin + NADP(+) ⇌ 2 oxidized ferredoxin + NADPH in the intracellular. Ferredoxin:NADP+ oxidoreductase (EC 1.18.1.2), encoded by MetaCyc_GJW7_953_MONOMER or MetaCyc_GJW7_3174_MONOMER.
- H(+) + an oxidized flavodoxin + NADPH ⇌ a reduced flavodoxin + NADP(+) in the intracellular. MNXR20356_i (EC 1.18.1.2), encoded by MetaCyc_GJW7_953_MONOMER or MetaCyc_GJW7_3174_MONOMER.
- a 3-oxo-lignoceroyl-[acp] + NADPH ⇌ a (R)-3-hydroxylignoceroyl-[acp] + NADP(+) in the intracellular. MNXR24542_i (EC 2.3.1.-), no gene assigned.
- a (R)-3-hydroxylignoceroyl-[acp] ⇌ a trans-tetracos-2-enoyl-[acp] + H2O in the intracellular. MNXR24544_i (EC 2.3.1.-), no gene assigned.
- glycolaldehyde + H(+) + NADPH ⇌ ethylene glycol + NADP(+) in the intracellular. RXN-14023, encoded by MetaCyc_GJW7_188_MONOMER or MetaCyc_GJW7_263_MONOMER or MetaCyc_GJW7_264_MONOMER or MetaCyc_GJW7_831_MONOMER or MetaCyc_GJW7_3110_MONOMER.
- a 3-oxo-arachidoyl-[acp] + NADPH ⇌ a (R)-3-hydroxyarachidoyl-[acp] + NADP(+) in the intracellular. MNXR24501_i (EC 2.3.1.-), no gene assigned.
- H(+) + (S)-2-hydroxy-2-ethyl-3-oxobutanoate + NADPH ⇌ (2R,3R)-2,3-dihydroxy-3-methylpentanoate + NADP(+) in the intracellular. MNXR3146_i (EC 1.1.1.86), encoded by MetaCyc_GJW7_3065_MONOMER.
- H(+) + NADPH + acetoacetyl-CoA ⇌ (S)-3-hydroxybutanoyl-CoA(4-) + NADP(+) in the intracellular. MNXR61626_i (EC 1.1.1.157), encoded by MetaCyc_GJW7_514_MONOMER or MetaCyc_GJW7_1780_MONOMER.
- 4 H(+) + NADH(2-) + 3-oxocholest-4-en-26-oate ⇌ 3-oxocholest-4-en-26-al + H2O + NAD(+) in the intracellular. MNXR62693_i (EC 1.2.1.-), encoded by MetaCyc_GJW7_3652_MONOMER.
- H(+) + NADH(2-) + dioxygen + 3-oxocholest-4-en-26-ol ⇌ 3-oxocholest-4-en-26-al + 2 H2O + NAD(+) in the intracellular. MNXR62694_i (EC 1.1.1.-), encoded by MetaCyc_GJW7_3652_MONOMER.
- H2O + octan-1-ol + an oxidized rubredoxin ⇌ dioxygen + octane + a reduced rubredoxin in the intracellular. Octane,reduced-rubredoxin:oxygen 1-oxidoreductase (EC 1.14.15.3), encoded by MetaCyc_GJW7_3325_MONOMER.
- H(+) + 2-iminoacetate + hydrogen peroxide ⇌ glycine + dioxygen in the intracellular. MNXR22261_i (EC 1.4.3.19), encoded by MetaCyc_GJW7_460_MONOMER.
- S-alkyl-L-cysteine + glycine ⇌ a [Cys-Gly]-S-conjugate + H2O in the intracellular. MNXR36124_i (EC 3.4.11.2), encoded by MetaCyc_GJW7_2520_MONOMER.
- H2O + 4-hydroxy-2-nonenal-[Cys-Gly] conjugate ⇌ glycine + 4-hydroxy-2-nonenal-[L-Cys] conjugate in the intracellular. MNXR63160_i (EC 3.4.11.2), no gene assigned.
- H2O + dioxygen + monoamine ⇌ hydrogen peroxide + aldehyde + an alkylamine in the intracellular. MNXR63782_i (EC 1.4.3.4), encoded by MetaCyc_GJW7_3237_MONOMER.
- acetate + ATP + a [citrate-lyase] (thiol form) ⇌ diphosphate(3-) + AMP + a [citrate-lyase] (acetyl form) in the intracellular. MNXR20224_i (EC 6.2.1.22), no gene assigned.
- S-acetylphosphopantotheine(2-) + a [citrate-lyase] (thiol form) ⇌ D-pantetheine 4'-phosphate + a [citrate-lyase] (acetyl form) in the intracellular. MNXR19391_i (EC 2.3.1.49), no gene assigned.
- 6 H2O + a [citrate-lyase] (acetyl form) ⇌ 6 acetate + a [citrate-lyase] (thiol form) in the intracellular. MNXR20227_i (EC 3.1.2.16), no gene assigned.
- diphosphate(3-) + RNA ⇌ RNA + ribonucleoside triphosphate in the intracellular. MNXR14612_i (EC 2.7.7.48, 2.7.7.6), encoded by MetaCyc_GJW7_223_MONOMER or MetaCyc_GJW7_726_MONOMER or MetaCyc_GJW7_727_MONOMER or MetaCyc_GJW7_1476_MONOMER or MetaCyc_GJW7_3565_MONOMER.
- RNA + ribonucleoside diphosphate ⇌ RNA + phosphate in the intracellular. MNXR17217_i (EC 2.7.7.56, 2.7.7.8), encoded by MetaCyc_GJW7_2840_MONOMER or MetaCyc_GJW7_1426_MONOMER.
- H2O + ribonucleoside triphosphate ⇌ H(+) + diphosphate(3-) + a nucleoside monophosphate in the intracellular. MNXR36946_i (EC 3.6.1.19), encoded by MetaCyc_GJW7_1097_MONOMER.
- a tRNA precursor with a 5' extension and a short 3' extension ⇌ a tRNA precursor with a 5' extension + a nucleoside monophosphate in the intracellular. MNXR38001_i (EC 3.1.13.5), no gene assigned.
- a tRNA precursor with a 5' extension and a long 3' trailer ⇌ a tRNA precursor with a 5' extension + a nucleoside monophosphate in the intracellular. MNXR37944_i (EC 3.1.13.1), no gene assigned.
- a tRNA precursor with a 5' extension ⇌ a single-stranded RNA + an uncharged tRNA in the intracellular. MNXR24308_i (EC 3.1.26.5), encoded by MetaCyc_GJW7_31_MONOMER or MetaCyc_GJW7_4032_MONOMER.
- RNase III mRNA processing substrate ⇌ RNase III processing product mRNA + 2 a single-stranded RNA in the intracellular. MNXR19663_i (EC 3.1.26.3), encoded by MetaCyc_GJW7_2987_MONOMER.
- a tRNA precursor with a 5' extension and a short 3' extension ⇌ a single-stranded RNA + a tRNA precursor with a short 3' extension in the intracellular. MNXR19665_i (EC 3.1.26.5), encoded by MetaCyc_GJW7_31_MONOMER or MetaCyc_GJW7_4032_MONOMER.
- a tRNA precursor with a short 3' extension ⇌ an uncharged tRNA + a nucleoside monophosphate in the intracellular. MNXR38002_i (EC 3.1.13.5), no gene assigned.
- ribonucleoside diphosphate + an uncharged tRNA ⇌ a tRNA precursor with a short 3' extension + phosphate in the intracellular. MNXR38000_i (EC 2.7.7.56), encoded by MetaCyc_GJW7_1426_MONOMER.
- a tRNA precursor with a 5' extension and a long 3' trailer ⇌ a tRNA precursor with a 5' extension and a short 3' extension + a nucleoside monophosphate in the intracellular. MNXR37998_i (EC 3.1.13.1), encoded by MetaCyc_GJW7_2840_MONOMER.
- a polycistronic tRNA precursor ⇌ a tRNA precursor with a 5' extension and a short 3' extension + a polycistronic tRNA precursor in the intracellular. MNXR24313_i (EC 3.1.26.12), no gene assigned.
- ribonucleoside diphosphate + a tRNA precursor with a 5' extension ⇌ a tRNA precursor with a 5' extension and a short 3' extension + phosphate in the intracellular. MNXR37999_i (EC 2.7.7.56), encoded by MetaCyc_GJW7_1426_MONOMER.
- a polycistronic tRNA precursor ⇌ a polycistronic tRNA precursor + a tRNA precursor with a 5' extension and a long 3' trailer in the intracellular. MNXR24306_i (EC 3.1.26.12), no gene assigned.
- DNA ⇌ DNA + a nucleoside monophosphate in the intracellular. MNXR36846_i (EC 3.1.11.2), encoded by MetaCyc_GJW7_472_MONOMER.
- H2O + single-stranded DNA ⇌ a single-stranded oligodeoxyribonucleotide + a nucleoside monophosphate in the intracellular. MNXR61637_i (EC 3.1.11.6), encoded by MetaCyc_GJW7_1187_MONOMER or MetaCyc_GJW7_1188_MONOMER.
- H2O + a RNA-DNA hybrid ⇌ DNA + a nucleoside monophosphate in the intracellular. MNXR61655_i (EC 3.1.26.4), encoded by MetaCyc_GJW7_2274_MONOMER or MetaCyc_GJW7_2963_MONOMER.
- H2O + oligonucleotide ⇌ a nucleoside monophosphate in the intracellular. MNXR61639_i (EC 3.1.13.3), encoded by MetaCyc_GJW7_2565_MONOMER.
- DNA + an alkylated nucleobase ⇌ an alkylated DNA + H2O in the intracellular. MNXR61738_i (EC 3.2.2.21), encoded by MetaCyc_GJW7_1752_MONOMER.
- DNA + 2,6-diamino-5-formamido-4-hydroxypyrimidine ⇌ a DNA containing ring-opened 7-methylguanine + H2O in the intracellular. MNXR36914_i (EC 3.2.2.23), encoded by MetaCyc_GJW7_1014_MONOMER or MetaCyc_GJW7_2986_MONOMER.
- H2O + DNA ⇌ a 5'-phospho terminated DNA + a 3'-hydroxy terminated DNA in the intracellular. MNXR61647_i (EC 3.1.21.7), encoded by MetaCyc_GJW7_1083_MONOMER.
- 2'-deoxyribonucleoside triphosphate + DNA ⇌ diphosphate(3-) + DNA in the intracellular. Deoxynucleoside triphosphate:DNA deoxynucleotidyltransferase (EC 2.7.7.31, 2.7.7.49, 2.7.7.7), encoded by MetaCyc_GJW7_2_MONOMER or MetaCyc_GJW7_34_MONOMER or MetaCyc_GJW7_1614_MONOMER or MetaCyc_GJW7_1625_MONOMER or MetaCyc_GJW7_1693_MONOMER or MetaCyc_GJW7_3122_MONOMER or MetaCyc_GJW7_3485_MONOMER or MetaCyc_GJW7_3746_MONOMER or MetaCyc_GJW7_3817_MONOMER or MetaCyc_GJW7_3827_MONOMER.
- diphosphate(3-) + a uridylylated PII protein ⇌ a PII protein + UTP (3-) in the intracellular. MNXR24870_i (EC 2.7.7.59), encoded by MetaCyc_GJW7_2979_MONOMER.
- H(+) + a 1,2-diacylglycerol-3-phosphate + CTP(3-) ⇌ diphosphate(3-) + a CDP-2,3,4-saturated-diacylglycerol in the intracellular. MNXR63932_i (EC 2.7.7.41), encoded by MetaCyc_GJW7_2942_MONOMER.
- ATP + a glutamine synthase ⇌ diphosphate(3-) + adenylyl-glutamine synthase in the intracellular. MNXR20434_i (EC 2.7.7.42), encoded by MetaCyc_GJW7_2265_MONOMER.
- ATP + messenger RNA ⇌ diphosphate(3-) + messenger RNA in the intracellular. MNXR62071_i (EC 2.7.7.19), encoded by MetaCyc_GJW7_4015_MONOMER.
- a 2-methyl branched 2,3,4-saturated fatty acid: + CoA + ATP ⇌ a 2-methyl branched 2,3,4-saturated fatty acyl-CoA: + diphosphate(3-) + AMP in the intracellular. RXN66-483, encoded by MetaCyc_GJW7_71_MONOMER or MetaCyc_GJW7_919_MONOMER or MetaCyc_GJW7_1627_MONOMER or MetaCyc_GJW7_2649_MONOMER or MetaCyc_GJW7_3156_MONOMER or MetaCyc_GJW7_3619_MONOMER or MetaCyc_GJW7_2230_MONOMER.
- H(+) + MoO2-molybdopterin cofactor + GTP ⇌ diphosphate(3-) + Mo(VI)-molybdopterin guanine dinucleotide in the intracellular. MNXR63860_i (EC 2.7.7.77), encoded by MetaCyc_GJW7_2504_MONOMER.
- diphosphate(3-) + AMP + linoleoyl-CoA(4-) ⇌ CoA + linoleate + ATP in the intracellular. MNXR2015_i (EC 6.2.1.3), encoded by MetaCyc_GJW7_71_MONOMER or MetaCyc_GJW7_919_MONOMER or MetaCyc_GJW7_1627_MONOMER or MetaCyc_GJW7_2649_MONOMER or MetaCyc_GJW7_3156_MONOMER or MetaCyc_GJW7_3619_MONOMER or MetaCyc_GJW7_2230_MONOMER.
- diphosphate(3-) + AMP + a 3-methyl-branched 2,3,4-saturated fatty acyl-CoA ⇌ CoA + ATP + a 3-methyl-branched 2,3,4-saturated fatty acid in the intracellular. MNXR64141_i (EC 6.2.1.-), encoded by MetaCyc_GJW7_71_MONOMER or MetaCyc_GJW7_919_MONOMER or MetaCyc_GJW7_1627_MONOMER or MetaCyc_GJW7_2649_MONOMER or MetaCyc_GJW7_3156_MONOMER or MetaCyc_GJW7_3619_MONOMER or MetaCyc_GJW7_2230_MONOMER.
- diphosphate(3-) + AMP + 3-[(3aS,4S,7aS)-7a-methyl-1,5-dioxo-octahydro-1H-inden-4-yl]propanoyl-CoA ⇌ CoA + ATP + 9,17-dioxo-1,2,3,4,10,19-hexanorandrostan-5-oate in the intracellular. MNXR22341_i (EC 6.2.1.3), encoded by MetaCyc_GJW7_71_MONOMER or MetaCyc_GJW7_919_MONOMER or MetaCyc_GJW7_1627_MONOMER or MetaCyc_GJW7_2649_MONOMER or MetaCyc_GJW7_3156_MONOMER or MetaCyc_GJW7_3619_MONOMER or MetaCyc_GJW7_2230_MONOMER.
- diphosphate(3-) + AMP + α-linolenoyl-CoA ⇌ CoA + ATP + alpha-linolenate in the intracellular. MNXR55347_i (EC 6.2.1.3), encoded by MetaCyc_GJW7_71_MONOMER or MetaCyc_GJW7_919_MONOMER or MetaCyc_GJW7_1627_MONOMER or MetaCyc_GJW7_2649_MONOMER or MetaCyc_GJW7_3156_MONOMER or MetaCyc_GJW7_3619_MONOMER or MetaCyc_GJW7_2230_MONOMER.
- H(+) + ATP + salicylate ⇌ diphosphate(3-) + salicylate-adenylate in the intracellular. MNXR21232_i, encoded by MetaCyc_GJW7_2429_MONOMER.
- diphosphate(3-) + AMP + eicosapentaenoyl-CoA ⇌ CoA + all-cis-5,8,11,14,17-icosapentaenoate + ATP in the intracellular. MNXR62726_i (EC 6.2.1.3), encoded by MetaCyc_GJW7_71_MONOMER or MetaCyc_GJW7_919_MONOMER or MetaCyc_GJW7_1627_MONOMER or MetaCyc_GJW7_2649_MONOMER or MetaCyc_GJW7_3156_MONOMER or MetaCyc_GJW7_3619_MONOMER or MetaCyc_GJW7_2230_MONOMER.
- diphosphate(3-) + AMP + oleoyl-CoA(4-) ⇌ CoA + ATP + oleate in the intracellular. MNXR2010_i (EC 6.2.1.3), encoded by MetaCyc_GJW7_71_MONOMER or MetaCyc_GJW7_919_MONOMER or MetaCyc_GJW7_1627_MONOMER or MetaCyc_GJW7_2649_MONOMER or MetaCyc_GJW7_3156_MONOMER or MetaCyc_GJW7_3619_MONOMER or MetaCyc_GJW7_2230_MONOMER.
- caprate + CoA + ATP ⇌ diphosphate(3-) + AMP + decanoyl-CoA in the intracellular. MNXR1994_i (EC 6.2.1.3), encoded by MetaCyc_GJW7_71_MONOMER or MetaCyc_GJW7_919_MONOMER or MetaCyc_GJW7_1627_MONOMER or MetaCyc_GJW7_2649_MONOMER or MetaCyc_GJW7_3156_MONOMER or MetaCyc_GJW7_3619_MONOMER.
- diphosphate(3-) + AMP + octanoyl-CoA(4-) ⇌ CoA + ATP + octanoate in the intracellular. MNXR2041_i (EC 6.2.1.2, 6.2.1.3), encoded by MetaCyc_GJW7_71_MONOMER or MetaCyc_GJW7_919_MONOMER or MetaCyc_GJW7_1627_MONOMER or MetaCyc_GJW7_2649_MONOMER or MetaCyc_GJW7_3156_MONOMER or MetaCyc_GJW7_3619_MONOMER.
- phytenate: C20H37O2 + ATP + CoA ⇌ phytenoyl-CoA: C41H68N7O17P3S + AMP + diphosphate(3-) in the intracellular. RXN66-480, encoded by MetaCyc_GJW7_71_MONOMER or MetaCyc_GJW7_919_MONOMER or MetaCyc_GJW7_1627_MONOMER or MetaCyc_GJW7_2649_MONOMER or MetaCyc_GJW7_3156_MONOMER or MetaCyc_GJW7_3619_MONOMER or MetaCyc_GJW7_2230_MONOMER.
- pristanate + CoA + ATP ⇌ pristanoyl-CoA + diphosphate(3-) + AMP in the intracellular. RXN66-484, encoded by MetaCyc_GJW7_71_MONOMER or MetaCyc_GJW7_919_MONOMER or MetaCyc_GJW7_1627_MONOMER or MetaCyc_GJW7_2649_MONOMER or MetaCyc_GJW7_3156_MONOMER or MetaCyc_GJW7_3619_MONOMER.
- diphosphate(3-) + (Z)-15-tetracosenoyl-CoA + AMP ⇌ CoA + ATP + nervonate in the intracellular. MNXR55353_i (EC 6.2.1.3), encoded by MetaCyc_GJW7_71_MONOMER or MetaCyc_GJW7_919_MONOMER or MetaCyc_GJW7_1627_MONOMER or MetaCyc_GJW7_2649_MONOMER or MetaCyc_GJW7_3156_MONOMER or MetaCyc_GJW7_3619_MONOMER or MetaCyc_GJW7_2230_MONOMER.
- diphosphate(3-) + AMP + a (R)-2-hydroxy straight chain 2,3,4-saturated fatty acyl CoA ⇌ CoA + ATP + a (R)-2-hydroxy straight chain 2,3,4-saturated fatty acid in the intracellular. MNXR64146_i (EC 6.2.1.-), no gene assigned.
- H(+) + diphosphate(3-) + GTP ⇌ H(+) + guanosine 3'-diphosphate 5'-triphosphate + H2O in the intracellular. MNXR63945_i (EC 3.1.7.2), encoded by MetaCyc_GJW7_2642_MONOMER.
- H(+) + 2 phosphate ⇌ diphosphate(3-) + H2O in the intracellular. diphosphate phosphohydrolase (EC 3.6.1.1), encoded by MetaCyc_GJW7_3729_MONOMER.
- Dimethylallyl diphosphate + polynucleotide ⇌ diphosphate(3-) + a tRNA containing N6-dimethylallyladenosine in the intracellular. MNXR63935_i (EC 2.5.1.75), encoded by MetaCyc_GJW7_2780_MONOMER.
- 2 Geranylgeranyl diphosphate ⇌ 2 diphosphate(3-) + all-trans-phytoene in the intracellular. geranylgeranyl-diphosphate:geranylgeranyl-diphosphate geranylgeranyltransferase (EC 2.5.1.-, 2.5.1.99), encoded by MetaCyc_GJW7_3510_MONOMER.
- 2 trans,trans,cis-Geranylgeranyl diphosphate ⇌ 2 diphosphate(3-) + 15-cis-phytoene in the intracellular. MNXR62927_i (EC 2.5.1.32), encoded by MetaCyc_GJW7_3510_MONOMER.
- H(+) + ATP + ribonucleoside diphosphate ⇌ ribonucleoside triphosphate + ADP in the intracellular. ATP:nucleoside-diphosphate phosphotransferase (EC 2.7.4.6), encoded by MetaCyc_GJW7_2496_MONOMER.
- 2 a biotinylated [BCCP monomer] ⇌ a biotinylated [BCCP dimer] in the intracellular. MNXR22800_i, no gene assigned.
- H(+) + a peptidoglycan with D,D cross-link (S. aureus) + 4 D-alanine zwitterion + Undecaprenyl diphosphate ⇌ 2 a peptidoglycan dimer (S. aureus) + 3 H2O in the intracellular. MNXR62278_i (EC 3.4.16.4), encoded by MetaCyc_GJW7_2972_MONOMER or MetaCyc_GJW7_3443_MONOMER.
- D-alanine zwitterion + a N-acetylglucosamine--N-acetylmuramyl-(tetrapeptide) pyrophosphoryl-undecaprenol ⇌ a lipid II + H2O in the intracellular. MNXR19851_i (EC 3.4.16.4), encoded by MetaCyc_GJW7_2972_MONOMER or MetaCyc_GJW7_3443_MONOMER.
- H(+) + a peptidoglycan with D,D cross-link (E. faecium) + 4 D-alanine zwitterion + Undecaprenyl diphosphate ⇌ 2 a peptidoglycan dimer (E. faeciums) + 3 H2O in the intracellular. MNXR62358_i (EC 3.4.16.4), encoded by MetaCyc_GJW7_2972_MONOMER or MetaCyc_GJW7_3443_MONOMER.
- a peptidoglycan dimer (meso-diaminopimelate containing) + 2 H2O ⇌ a peptidoglycan with D,D cross-links (meso-diaminopimelate containing) + 2 D-alanine zwitterion + Undecaprenyl diphosphate in the intracellular. MNXR62348_i (EC 3.4.16.4), encoded by MetaCyc_GJW7_2972_MONOMER or MetaCyc_GJW7_3443_MONOMER.
- 4 H2O + 2 a peptidoglycan dimer (mycobacteria) ⇌ H(+) + a peptidoglycan with D,D cross-links (mycobacteria) + 4 D-alanine zwitterion + ω, mono-trans,octa-cis-decaprenyl diphosphate in the intracellular. MNXR21182_i, encoded by MetaCyc_GJW7_3785_MONOMER.
- H(+) + ω, mono-trans,octa-cis-decaprenyl diphosphate + a peptidoglycan dimer (mycobacteria) ⇌ 2 N-acetylglucosamine--N-acetylmuramyl-(pentapeptide) pyrophosphoryl-decaprenol in the intracellular. MNXR21372_i (EC 2.4.1.-), encoded by MetaCyc_GJW7_3785_MONOMER.
- 4 H2O + 2 a peptidoglycan dimer (mycobacteria) ⇌ H(+) + a peptidoglycan with L,D cross-links (mycobacteria) + 4 D-alanine zwitterion + ω, mono-trans,octa-cis-decaprenyl diphosphate in the intracellular. MNXR21181_i, encoded by MetaCyc_GJW7_155_MONOMER.
- H(+) + a peptidoglycan tetramer with L,D cross-links (L-lys-D-Asn-L-Lys) + 4 D-alanine zwitterion + Undecaprenyl diphosphate ⇌ 2 a peptidoglycan dimer (tetrapeptide) + 3 H2O in the intracellular. MNXR62356_i (EC 3.4.16.-), no gene assigned.
- D-alanine zwitterion + UDP-N-acetylmuramoyl-L-alanyl-γ-D-glutamyl-L-lysyl-D-alanine ⇌ UDP-N-acetylmuramoyl-L-alanyl-gamma-D-glutamyl-L-lysyl-D-alanyl-D-alanine(3-) + H2O in the intracellular. MNXR35070_i (EC 3.4.17.14), no gene assigned.
- H(+) + UDP-N-acetylmuramoyl-L-alanyl-gamma-D-glutamyl-L-lysyl-D-alanyl-D-alanine(3-) + ADP + phosphate ⇌ ATP + D-alanyl-D-alanine + UDP-N-acetylmuramoyl-L-alanyl-D-gamma-glutamyl-L-lysine(3-) in the intracellular. MNXR26369_i (EC 6.3.2.10), encoded by MetaCyc_GJW7_2201_MONOMER.
- undecaprenyldiphosphonato-N-acetyl-(N-acetylglucosaminyl)muramoyl-L-alanyl-gamma-D-glutamyl-L-lysyl-D-alanyl-D-alanine + peptidoglycan ⇌ peptidoglycan + Undecaprenyl diphosphate in the intracellular. MNXR61525_i (EC 2.4.1.129), no gene assigned.
- H(+) + a peptidoglycan dimer (meso-diaminopimelate containing) + Undecaprenyl diphosphate ⇌ 2 N-acetylmuramoyl-L-alanyl-D-glutamyl-meso-2,6-diaminopimelyl-D-alanyl-D-alanine-diphosphoundecaprenyl-N-acetylglucosamine in the intracellular. MNXR63920_i (EC 2.4.1.129), no gene assigned.
- 3-oxo monocarboxylic acid + succinyl-CoA ⇌ 3-oxo-fatty acyl-CoA(4-) + succinate(2-) in the intracellular. MNXR61630_i (EC 2.8.3.5), encoded by MetaCyc_GJW7_2557_MONOMER.
- ADP + phosphate + succinyl-CoA ⇌ CoA + succinate(2-) + ATP in the intracellular. MNXR64187_i (EC 6.2.1.5), encoded by MetaCyc_GJW7_1021_MONOMER or MetaCyc_GJW7_1022_MONOMER.
- CoA + O-succinyl-L-homoserinate(1-) ⇌ L-homoserine zwitterion + succinyl-CoA in the intracellular. MNXR61980_i (EC 2.3.1.46), no gene assigned.
- (R)-methylmalonyl-CoA ⇌ succinyl-CoA in the intracellular. MNXR62033_i (EC 5.4.99.2), encoded by MetaCyc_GJW7_1580_MONOMER or MetaCyc_GJW7_1581_MONOMER.
- pyruvate + hydroxylamine ⇌ H2O + pyruvate oxime in the intracellular. MNXR22557_i, no gene assigned.
- Ubiquinone-8 + sn-glycerol 3-phosphate(2-) ⇌ ubiquinol-8 + glycerone phosphate in the intracellular. MNXR55516_i (EC 1.1.5.3, 1.1.99.5), encoded by MetaCyc_GJW7_2296_MONOMER or MetaCyc_GJW7_3375_MONOMER or MetaCyc_GJW7_3410_MONOMER.
- glycerone phosphate + an electron-transfer-related quinol ⇌ an electron-transfer-related quinone + sn-glycerol 3-phosphate(2-) in the intracellular. MNXR49865_i (EC 1.1.5.3), encoded by MetaCyc_GJW7_2296_MONOMER or MetaCyc_GJW7_3375_MONOMER or MetaCyc_GJW7_3410_MONOMER.
- sn-glycerol 1-phosphate(2-) + a diacylglycerol prolipoprotein ⇌ a prolipoprotein + sn-glycerol 3-phosphate(2-) in the intracellular. MNXR63856_i, encoded by MetaCyc_GJW7_1677_MONOMER.
- a prolipoprotein + H2O ⇌ a cleaved lipoprotein signal peptide + lipoprotein in the intracellular. MNXR61799_i (EC 3.4.23.36), encoded by MetaCyc_GJW7_1616_MONOMER.
- hexadecanedioyl-CoA: C37H60N7O19P3S + sn-glycerol 3-phosphate(2-) ⇌ CoA + 1-C16:0-DCA-2-LPA: C19H35O9P in the intracellular. RXN-13805, encoded by MetaCyc_GJW7_1628_MONOMER or MetaCyc_GJW7_2533_MONOMER.
- (5-hydroxyindol-3-yl)acetaldehyde + L-cysteine zwitterion ⇌ 5-hydroxyindole thiazolidine carboxylate + H2O in the intracellular. MNXR21031_i, no gene assigned.
- H(+) + HSO(3)(-) ⇌ HSO(3)(-) in the intracellular. MNXR23192_i, no gene assigned.
- a cis-3-enoyl-CoA ⇌ a trans-2-enoyl-CoA in the intracellular. MNXR20332_i (EC 5.3.3.8), encoded by MetaCyc_GJW7_927_MONOMER.
- H2O + an N-acylated aliphatic-L-amino acid ⇌ fatty acid anion + an aliphatic L-amino acid in the intracellular. MNXR61872_i (EC 3.5.1.14), encoded by MetaCyc_GJW7_3413_MONOMER.
- H(+) + N(2)-formyl-N(1)-(5-phospho-D-ribosyl)glycinamide(2-) + ADP + phosphate ⇌ ATP + formate + N(1)-(5-phospho-D-ribosyl)glycinamide(1-) in the intracellular. glycinamide ribonucleotide transformylase (EC 2.1.2.-), encoded by MetaCyc_GJW7_432_MONOMER.
- H2O + GTP ⇌ H(+) + formate + 7,8-dihydroneopterin 3'-triphosphate(4-) in the intracellular. GTP 7,8-8,9-dihydrolase (EC 3.5.4.16), encoded by MetaCyc_GJW7_3716_MONOMER.
- H2O + cis-aconitate(3-) ⇌ D-threo-isocitrate(3-) in the intracellular. MNXR444_i (EC 4.2.1.3), encoded by MetaCyc_GJW7_1562_MONOMER.
- citrate ⇌ D-threo-isocitrate(3-) in the intracellular. RXN-14047, encoded by MetaCyc_GJW7_1562_MONOMER.
- H(+) + methanol + indole-3-acetate ⇌ methyl indole-3-acetate + H2O in the intracellular. MNXR21002_i (EC 3.1.1.1), encoded by MetaCyc_GJW7_2091_MONOMER or MetaCyc_GJW7_2536_MONOMER.
- H2O + methyl (-)-jasmonate ⇌ H(+) + methanol + jasmonate in the intracellular. MNXR62209_i (EC 3.1.1.1), encoded by MetaCyc_GJW7_2091_MONOMER or MetaCyc_GJW7_2536_MONOMER.
- H(+) + methanol + salicylate ⇌ methyl salicylate + H2O in the intracellular. MNXR24752_i (EC 3.1.1.1), encoded by MetaCyc_GJW7_2091_MONOMER or MetaCyc_GJW7_2536_MONOMER.
- isocitrate(3-) ⇌ citrate in the intracellular. citrate hydroxymutase (EC 4.2.1.3), encoded by BCG_1537c.
- (2S)-2-isopropylmalate(2-) ⇌ (2R,3S)-3-isopropylmalate(2-) in the intracellular. 3-isopropylmalate dehydratase (EC 4.2.1.33), encoded by BCG_3009c or BCG_3008c or MetaCyc_GJW7_3048_MONOMER or MetaCyc_GJW7_3049_MONOMER.
- peptidylproline (ω = 180) ⇌ peptidylproline (ω = 0) in the intracellular. MNXR49336_i (EC 5.2.1.8), encoded by MetaCyc_GJW7_11_MONOMER or MetaCyc_GJW7_43_MONOMER or MetaCyc_GJW7_2641_MONOMER.
- 2 H2O + 3,4-dimethoxybenzaldehyde ⇌ hydrogen peroxide + (3,4-dimethoxyphenyl)methanol in the intracellular. MNXR7372_i (EC 1.11.1.14), encoded by MetaCyc_GJW7_1965_MONOMER.
- aldehydo-D-xylose ⇌ D-xylulose in the intracellular. MNXR32942_i (EC 5.3.1.5), no gene assigned.
- H(+) + D-xylulose 5-phosphate(2-) + ADP ⇌ ATP + D-xylulose in the intracellular. MNXR5372_i (EC 2.7.1.17), encoded by MetaCyc_GJW7_789_MONOMER.
- H2O + limit dextrin ⇌ alpha-maltotetraose + a debranched limit dextrin in the intracellular. MNXR63884_i (EC 3.2.1.33), no gene assigned.
- beta-D-glucose + a debranched limit dextrin ⇌ a limit dextrin with short branches + H2O in the intracellular. MNXR19762_i (EC 3.2.1.33), no gene assigned.
- limit dextrin ⇌ a limit dextrin with short branches in the intracellular. MNXR63669_i (EC 2.4.1.25), encoded by MetaCyc_GJW7_1841_MONOMER.
- alpha-D-glucose 1-phosphate(2-) ⇌ a debranched limit dextrin + phosphate in the intracellular. MNXR37839_i (EC 2.4.1.1), encoded by MetaCyc_GJW7_1414_MONOMER.
- alpha-maltotriose + alpha-D-glucose 1-phosphate(2-) ⇌ alpha-maltotetraose + phosphate in the intracellular. MNXR39737_i (EC 2.4.1.1), encoded by MetaCyc_GJW7_1414_MONOMER.
- alpha-maltotetraose + alpha-D-glucose 1-phosphate(2-) ⇌ glycogen + phosphate in the intracellular. MNXR37145_i (EC 2.4.1.1), encoded by MetaCyc_GJW7_1414_MONOMER.
- H2O + glycogen ⇌ linear maltodextrin in the intracellular. MNXR63227_i (EC 3.2.1.68), encoded by MetaCyc_GJW7_1642_MONOMER.
- linear maltodextrin ⇌ a maltooligosyl-trehalose in the intracellular. MNXR61837_i (EC 5.4.99.15), encoded by MetaCyc_GJW7_1641_MONOMER or MetaCyc_GJW7_1642_MONOMER.
- alpha,alpha-trehalose + linear maltodextrin ⇌ a maltooligosyl-trehalose in the intracellular. MNXR61690_i (EC 3.2.1.141), encoded by MetaCyc_GJW7_1639_MONOMER or MetaCyc_GJW7_1640_MONOMER.
- linear maltodextrin + phosphate ⇌ linear maltodextrin + alpha-D-glucose 1-phosphate(2-) in the intracellular. 1,4-alpha-D-Glucan:orthophosphate alpha-D-glucosyltransferase (EC 2.4.1.1), encoded by MetaCyc_GJW7_1414_MONOMER.
- linear maltodextrin + alpha-D-glucose ⇌ linear maltodextrin + beta-maltose in the intracellular. MNXR62566_i (EC 2.4.1.25), encoded by MetaCyc_GJW7_1841_MONOMER.
- H2O + alpha-maltotriose ⇌ beta-maltose + alpha-D-glucose in the intracellular. MNXR39720_i (EC 3.2.1.20), encoded by MetaCyc_GJW7_2524_MONOMER.
- alpha,alpha-trehalose ⇌ beta-maltose in the intracellular. MNXR36980_i (EC 5.4.99.16), encoded by MetaCyc_GJW7_165_MONOMER.
- beta-D-glucose + alpha-maltotetraose ⇌ alpha-maltotriose + beta-maltose in the intracellular. MNXR39730_i (EC 2.4.1.25), encoded by MetaCyc_GJW7_1841_MONOMER.
- H2O + alpha-maltose ⇌ 2 alpha-D-glucose in the intracellular. MNXR14493_i (EC 3.2.1.107, 3.2.1.20, 3.2.1.22, 3.2.1.48, 3.2.1.84), encoded by MetaCyc_GJW7_2524_MONOMER.
- H2O + alpha-D-glucose ⇌ alpha-D-glucose + alpha-D-glucose in the intracellular. MNXR62020_i (EC 3.2.1.20), encoded by MetaCyc_GJW7_2524_MONOMER.